One subsystem of E_coli_K12_iJO1366 (ankueken/SCC), a genome-scale metabolic model of an organism or community that the file does not name: 594 reactions and 176 genes (part 3 of 3).

reaction | equation | compartment | EC | gene rule | PMID
iron-sulfur cluster damage (nitrous oxide, spontaneous)_k2 | Enzyme_GPR_1367_complex → 2 [3Fe-4S] damaged iron-sulfur cluster [cytosol] + 2 Fe3+ [cytosol] + H2O [cytosol] + Nitrous oxide [cytosol] + Enzyme_GPR_1367 | several | - | none (spontaneous) | -
formaldehyde dehydrogenase_k1 | hydroxymethylglutathione [cytosol] + NAD+ [cytosol] + Enzyme_GPR_843 → Enzyme_GPR_843_complex | several | 1.1.1, 1.1.1.284 | b0356 | -
formaldehyde dehydrogenase_k1 | Enzyme_GPR_843_complex → hydroxymethylglutathione [cytosol] + NAD+ [cytosol] + Enzyme_GPR_843 | several | 1.1.1, 1.1.1.284 | b0356 | -
formaldehyde dehydrogenase_k2 | S-Formylglutathione [cytosol] + H+ [cytosol] + NADH [cytosol] + Enzyme_GPR_843 → Enzyme_GPR_843_complex | several | 1.1.1, 1.1.1.284 | b0356 | -
formaldehyde dehydrogenase_k2 | Enzyme_GPR_843_complex → S-Formylglutathione [cytosol] + H+ [cytosol] + NADH [cytosol] + Enzyme_GPR_843 | several | 1.1.1, 1.1.1.284 | b0356 | -
S-Formylglutathione hydralase_k1 | S-Formylglutathione [cytosol] + H2O [cytosol] + Enzyme_GPR_189 → Enzyme_GPR_189_complex | several | 3.1.2.12 | b2154 or b0355 | -
S-Formylglutathione hydralase_k1 | Enzyme_GPR_189_complex → S-Formylglutathione [cytosol] + H2O [cytosol] + Enzyme_GPR_189 | several | 3.1.2.12 | b2154 or b0355 | -
S-Formylglutathione hydralase_k2 | Enzyme_GPR_189_complex → Formate [cytosol] + Reduced glutathione [cytosol] + H+ [cytosol] + Enzyme_GPR_189 | several | 3.1.2.12 | b2154 or b0355 | -
glutathione oxidoreductase_k2 | 2 Reduced glutathione [cytosol] + NADP+ [cytosol] + Enzyme_GPR_1211 → Enzyme_GPR_1211_complex | several | 1.8.1.7 | b3500 | -
glutathione oxidoreductase_k1 | Enzyme_GPR_1211_complex → Oxidized glutathione [cytosol] + H+ [cytosol] + NADPH [cytosol] + Enzyme_GPR_1211 | several | 1.8.1.7 | b3500 | -
glutathione oxidoreductase_k1 | Oxidized glutathione [cytosol] + H+ [cytosol] + NADPH [cytosol] + Enzyme_GPR_1211 → Enzyme_GPR_1211_complex | several | 1.8.1.7 | b3500 | -
glutathione oxidoreductase_k2 | Enzyme_GPR_1211_complex → 2 Reduced glutathione [cytosol] + NADP+ [cytosol] + Enzyme_GPR_1211 | several | 1.8.1.7 | b3500 | -
Lipoate synthase_k2 | Enzyme_GPR_889_complex → [2Fe-2S] iron-sulfur cluster [cytosol] + 2 5'-Deoxyadenosine [cytosol] + 2 Fe2+ [cytosol] + lipoate (protein bound) [cytosol] + 2 L-Methionine [cytosol] + NADH [cytosol] + Enzyme_GPR_889 | several | - | b0628 | -
2-octaprenyl-6-hydroxyphenol methylase_k2 | Enzyme_GPR_1057_complex → 2-Octaprenyl-6-methoxyphenol [cytosol] + S-Adenosyl-L-homocysteine [cytosol] + H+ [cytosol] + Enzyme_GPR_1057 | several | 2.1.1.222 | b2232 | -
2-octaprenyl-6-methoxyphenol hydroxylase_k1 | 2-Octaprenyl-6-methoxyphenol [cytosol] + 0.5 O2 [cytosol] + Enzyme_GPR_1141 → Enzyme_GPR_1141_complex | several | - | b2907 | -
2-octaprenyl-6-methoxyphenol hydroxylase_k1 | Enzyme_GPR_1141_complex → 2-Octaprenyl-6-methoxyphenol [cytosol] + 0.5 O2 [cytosol] + Enzyme_GPR_1141 | several | - | b2907 | -
2-octaprenyl-6-methoxyphenol hydroxylase (anaerobic)_k1 | 2-Octaprenyl-6-methoxyphenol [cytosol] + 2 ATP [cytosol] + 3 H2O [cytosol] + NAD+ [cytosol] + Enzyme_GPR_690 → Enzyme_GPR_690_complex | several | - | Empty_grRule_409 | -
2-octaprenyl-6-methoxyphenol hydroxylase (anaerobic)_k1 | Enzyme_GPR_690_complex → 2-Octaprenyl-6-methoxyphenol [cytosol] + 2 ATP [cytosol] + 3 H2O [cytosol] + NAD+ [cytosol] + Enzyme_GPR_690 | several | - | Empty_grRule_409 | -
2-octaprenyl-6-methoxyphenol hydroxylase (anaerobic)_k2 | Enzyme_GPR_690_complex → 2-Octaprenyl-6-methoxy-1,4-benzoquinol [cytosol] + 2 ADP [cytosol] + 3 H+ [cytosol] + NADH [cytosol] + 2 Phosphate [cytosol] + Enzyme_GPR_690 | several | - | Empty_grRule_409 | -
2-octaprenyl-6-methoxyphenol hydroxylase_k2 | Enzyme_GPR_1141_complex → 2-Octaprenyl-6-methoxy-1,4-benzoquinol [cytosol] + Enzyme_GPR_1141 | several | - | b2907 | -
Oxygen Independent coproporphyrinogen-III oxidase_k2 | Enzyme_GPR_1280_complex → 2 CO2 [cytosol] + 2 5'-Deoxyadenosine [cytosol] + 2 L-Methionine [cytosol] + Protoporphyrinogen IX [cytosol] + Enzyme_GPR_1280 | several | 1.3.98.3, 1.3.99.22 | b3867 | -
2-Octaprenyl-6-methoxy-benzoquinol methylase_k2 | Enzyme_GPR_1275_complex → 2-Octaprenyl-3-methyl-6-methoxy- 1,4-benzoquinol [cytosol] + S-Adenosyl-L-homocysteine [cytosol] + H+ [cytosol] + Enzyme_GPR_1275 | several | 2.1.1.201 | b3833 | -
2-Octaprenyl-3-methyl-6-methoxy-1,4-benzoquinol hydroxylase_k1 | 2-Octaprenyl-3-methyl-6-methoxy- 1,4-benzoquinol [cytosol] + 0.5 O2 [cytosol] + Enzyme_GPR_892 → Enzyme_GPR_892_complex | several | - | b0662 | -
2-Octaprenyl-3-methyl-6-methoxy-1,4-benzoquinol hydroxylase_k1 | Enzyme_GPR_892_complex → 2-Octaprenyl-3-methyl-6-methoxy- 1,4-benzoquinol [cytosol] + 0.5 O2 [cytosol] + Enzyme_GPR_892 | several | - | b0662 | -
2-Octaprenyl-3-methyl-6-methoxy-1,4-benzoquinol hydroxylase (anaerobic)_k1 | 2-Octaprenyl-3-methyl-6-methoxy- 1,4-benzoquinol [cytosol] + 2 ATP [cytosol] + 3 H2O [cytosol] + NAD+ [cytosol] + Enzyme_GPR_689 → Enzyme_GPR_689_complex | several | - | Empty_grRule_408 | -
2-Octaprenyl-3-methyl-6-methoxy-1,4-benzoquinol hydroxylase (anaerobic)_k1 | Enzyme_GPR_689_complex → 2-Octaprenyl-3-methyl-6-methoxy- 1,4-benzoquinol [cytosol] + 2 ATP [cytosol] + 3 H2O [cytosol] + NAD+ [cytosol] + Enzyme_GPR_689 | several | - | Empty_grRule_408 | -
2-Octaprenyl-3-methyl-6-methoxy-1,4-benzoquinol hydroxylase (anaerobic)_k2 | Enzyme_GPR_689_complex → 2-Octaprenyl-3-methyl-5-hydroxy-6-methoxy-1,4-benzoquinol [cytosol] + 2 ADP [cytosol] + 3 H+ [cytosol] + NADH [cytosol] + 2 Phosphate [cytosol] + Enzyme_GPR_689 | several | - | Empty_grRule_408 | -
2-Octaprenyl-3-methyl-6-methoxy-1,4-benzoquinol hydroxylase_k2 | Enzyme_GPR_892_complex → 2-Octaprenyl-3-methyl-5-hydroxy-6-methoxy-1,4-benzoquinol [cytosol] + Enzyme_GPR_892 | several | - | b0662 | -
Biotin synthase_k2 | Enzyme_GPR_908_complex → [2Fe-1S] desulfurated iron-sulfur cluster [cytosol] + Biotin [cytosol] + 5'-Deoxyadenosine [cytosol] + H+ [cytosol] + L-Methionine [cytosol] + Enzyme_GPR_908 | several | 2.8.1.6 | b0775 | -
SUF [4Fe-4S] Transfer_k1 | Enzyme_GPR_168_complex → 4 H+ [cytosol] + SufBCD with bound [4Fe-4S] cluster [cytosol] + Enzyme_GPR_168 | several | - | b1684 and b1683 and b1682 and b1681 | -
SUF [4Fe-4S] Transfer_k2 | Enzyme_GPR_168_complex → [4Fe-4S] iron-sulfur cluster [cytosol] + SufBCD scaffold complex [cytosol] + Enzyme_GPR_168 | several | - | b1684 and b1683 and b1682 and b1681 | -
SUF Cysteine desulfuration_k1 | L-Cysteine [cytosol] + SufSE sulfur acceptor complex [cytosol] + Enzyme_GPR_165 → Enzyme_GPR_165_complex | several | - | b1679 and b1680 | -
SUF Cysteine desulfuration_k1 | Enzyme_GPR_165_complex → L-Cysteine [cytosol] + SufSE sulfur acceptor complex [cytosol] + Enzyme_GPR_165 | several | - | b1679 and b1680 | -
SUF Cysteine desulfuration_k2 | Enzyme_GPR_165_complex → L-Alanine [cytosol] + SufSE with bound sulfur [cytosol] + Enzyme_GPR_165 | several | - | b1679 and b1680 | -
SUF [2Fe-2S] Synthesis II_k1 | Enzyme_GPR_300_complex → ATP [cytosol] + FADH2 [cytosol] + 2 Fe2+ [cytosol] + H2O [cytosol] + SufBCD with bound [2Fe-2S] cluster [cytosol] + 2 SufSE with bound sulfur [cytosol] + Enzyme_GPR_300 | several | - | b3807 and b1683 and b1682 and b1681 and b1679 and b1680 | -
SUF [2Fe-2S] Synthesis II_k2 | Enzyme_GPR_300_complex → ADP [cytosol] + FAD [cytosol] + 7 H+ [cytosol] + Phosphate [cytosol] + SufBCD with two bound [2Fe-2S] clusters [cytosol] + 2 SufSE sulfur acceptor complex [cytosol] + Enzyme_GPR_300 | several | - | b3807 and b1683 and b1682 and b1681 and b1679 and b1680 | -
SUF [4Fe-4S] Reduction_k1 | FADH2 [cytosol] + 2 H+ [cytosol] + SufBCD with two bound [2Fe-2S] clusters [cytosol] + Enzyme_GPR_167 → Enzyme_GPR_167_complex | several | - | b1683 and b1682 and b1681 | -
SUF [4Fe-4S] Reduction_k1 | Enzyme_GPR_167_complex → FADH2 [cytosol] + 2 H+ [cytosol] + SufBCD with two bound [2Fe-2S] clusters [cytosol] + Enzyme_GPR_167 | several | - | b1683 and b1682 and b1681 | -
SUF [4Fe-4S] Reduction_k2 | Enzyme_GPR_167_complex → FAD [cytosol] + SufBCD with bound [4Fe-4S] cluster [cytosol] + Enzyme_GPR_167 | several | - | b1683 and b1682 and b1681 | -
SUF [2Fe-2S] regeneration_k2 | Enzyme_GPR_166_complex → ADP [cytosol] + 5 H+ [cytosol] + Phosphate [cytosol] + SufBCD with bound [2Fe-2S] cluster [cytosol] + SufSE sulfur acceptor complex [cytosol] + Enzyme_GPR_166 | several | - | b1683 and b1682 and b1681 and b1679 and b1680 | -
ISC [2Fe-2S] regeneration_k2 | Enzyme_GPR_224_complex → 4 H+ [cytosol] + IscS sulfur acceptor protein [cytosol] + IscU with bound [2Fe-2S] cluster [cytosol] + Enzyme_GPR_224 | several | - | b2530 and b2529 | -
MoaD sulfuration (nadh, assumed)_k2 | Enzyme_GPR_223_complex → AMP [cytosol] + IscS sulfur acceptor protein [cytosol] + MoaD Protein with thiocarboxylate [cytosol] + NAD+ [cytosol] + Enzyme_GPR_223 | several | - | b2530 and b0784 | -
molybdopterin adenylyltransferase_k1 | ATP [cytosol] + H+ [cytosol] + molybdopterin [cytosol] + Enzyme_GPR_776 → Enzyme_GPR_776_complex | several | 2.7.7.75 | b0009 | -
molybdopterin adenylyltransferase_k1 | Enzyme_GPR_776_complex → ATP [cytosol] + H+ [cytosol] + molybdopterin [cytosol] + Enzyme_GPR_776 | several | 2.7.7.75 | b0009 | -
molybdopterin adenylyltransferase_k2 | Enzyme_GPR_776_complex → adenylated molybdopterin [cytosol] + Diphosphate [cytosol] + Enzyme_GPR_776 | several | 2.7.7.75 | b0009 | -
molybdenum cofactor synthase_k1 | Enzyme_GPR_914_complex → 2 H+ [cytosol] + Molybdate [cytosol] + adenylated molybdopterin [cytosol] + Enzyme_GPR_914 | several | - | b0827 | -
molybdenum cofactor synthase_k2 | Enzyme_GPR_914_complex → AMP [cytosol] + Cu2+ [cytosol] + H2O [cytosol] + molybdenum cofactor [cytosol] + Enzyme_GPR_914 | several | - | b0827 | -
molybdopterin cytidine dinucleotide synthase_k2 | Enzyme_GPR_1138_complex → molybdopterin cytosine dinucleotide [cytosol] + Diphosphate [cytosol] + Enzyme_GPR_1138 | several | - | b2877 | -
2-C-methyl-D-erythritol 4-phosphate cytidylyltransferase_k2 | Enzyme_GPR_1121_complex → 4-(cytidine 5'-diphospho)-2-C-methyl-D-erythritol [cytosol] + Diphosphate [cytosol] + Enzyme_GPR_1121 | several | 2.7.7.60 | b2747 | -
4-(cytidine 5'-diphospho)-2-C-methyl-D-erythritol kinase_k1 | 4-(cytidine 5'-diphospho)-2-C-methyl-D-erythritol [cytosol] + ATP [cytosol] + Enzyme_GPR_957 → Enzyme_GPR_957_complex | several | 2.7.1.148 | b1208 | -
4-(cytidine 5'-diphospho)-2-C-methyl-D-erythritol kinase_k1 | Enzyme_GPR_957_complex → 4-(cytidine 5'-diphospho)-2-C-methyl-D-erythritol [cytosol] + ATP [cytosol] + Enzyme_GPR_957 | several | 2.7.1.148 | b1208 | -
4-(cytidine 5'-diphospho)-2-C-methyl-D-erythritol kinase_k2 | Enzyme_GPR_957_complex → 2-phospho-4-(cytidine 5'-diphospho)-2-C-methyl-D-erythritol [cytosol] + ADP [cytosol] + H+ [cytosol] + Enzyme_GPR_957 | several | 2.7.1.148 | b1208 | -
2-C-methyl-D-erythritol 2,4-cyclodiphosphate synthase_k1 | 2-phospho-4-(cytidine 5'-diphospho)-2-C-methyl-D-erythritol [cytosol] + Enzyme_GPR_1120 → Enzyme_GPR_1120_complex | several | 4.6.1.12 | b2746 | -
2-C-methyl-D-erythritol 2,4-cyclodiphosphate synthase_k1 | Enzyme_GPR_1120_complex → 2-phospho-4-(cytidine 5'-diphospho)-2-C-methyl-D-erythritol [cytosol] + Enzyme_GPR_1120 | several | 4.6.1.12 | b2746 | -
2-C-methyl-D-erythritol 2,4-cyclodiphosphate synthase_k2 | Enzyme_GPR_1120_complex → 2-C-methyl-D-erythritol 2,4-cyclodiphosphate [cytosol] + CMP [cytosol] + Enzyme_GPR_1120 | several | 4.6.1.12 | b2746 | -
2C-methyl-D-erythritol 2,4 cyclodiphosphate dehydratase_k1 | 2-C-methyl-D-erythritol 2,4-cyclodiphosphate [cytosol] + 2 Flavodoxin reduced [cytosol] + H+ [cytosol] + Enzyme_GPR_42 → Enzyme_GPR_42_complex | several | - | (b2895 and b2515) or (b0684 and b2515) | -
2C-methyl-D-erythritol 2,4 cyclodiphosphate dehydratase_k1 | Enzyme_GPR_42_complex → 2-C-methyl-D-erythritol 2,4-cyclodiphosphate [cytosol] + 2 Flavodoxin reduced [cytosol] + H+ [cytosol] + Enzyme_GPR_42 | several | - | (b2895 and b2515) or (b0684 and b2515) | -
2C-methyl-D-erythritol 2,4 cyclodiphosphate dehydratase_k2 | Enzyme_GPR_42_complex → 2 flavodoxin semi oxidized [cytosol] + 1-hydroxy-2-methyl-2-(E)-butenyl 4-diphosphate [cytosol] + H2O [cytosol] + Enzyme_GPR_42 | several | - | (b2895 and b2515) or (b0684 and b2515) | -
1-hydroxy-2-methyl-2-(E)-butenyl 4-diphosphate reductase (dmpp)_k1 | H+ [cytosol] + 1-hydroxy-2-methyl-2-(E)-butenyl 4-diphosphate [cytosol] + NADH [cytosol] + Enzyme_GPR_779 → Enzyme_GPR_779_complex | several | 1.17.1.2 | b0029 | -
1-hydroxy-2-methyl-2-(E)-butenyl 4-diphosphate reductase (dmpp)_k1 | Enzyme_GPR_779_complex → H+ [cytosol] + 1-hydroxy-2-methyl-2-(E)-butenyl 4-diphosphate [cytosol] + NADH [cytosol] + Enzyme_GPR_779 | several | 1.17.1.2 | b0029 | -
1-hydroxy-2-methyl-2-(E)-butenyl 4-diphosphate reductase (ipdp)_k1 | H+ [cytosol] + 1-hydroxy-2-methyl-2-(E)-butenyl 4-diphosphate [cytosol] + NADH [cytosol] + Enzyme_GPR_779 → Enzyme_GPR_779_complex | several | 1.17.1.2 | b0029 | -
1-hydroxy-2-methyl-2-(E)-butenyl 4-diphosphate reductase (dmpp)_k2 | Enzyme_GPR_779_complex → Dimethylallyl diphosphate [cytosol] + H2O [cytosol] + NAD+ [cytosol] + Enzyme_GPR_779 | several | 1.17.1.2 | b0029 | -
1-hydroxy-2-methyl-2-(E)-butenyl 4-diphosphate reductase (ipdp)_k1 | Enzyme_GPR_779_complex → H+ [cytosol] + 1-hydroxy-2-methyl-2-(E)-butenyl 4-diphosphate [cytosol] + NADH [cytosol] + Enzyme_GPR_779 | several | 1.17.1.2 | b0029 | -
1-hydroxy-2-methyl-2-(E)-butenyl 4-diphosphate reductase (ipdp)_k2 | Enzyme_GPR_779_complex → H2O [cytosol] + Isopentenyl diphosphate [cytosol] + NAD+ [cytosol] + Enzyme_GPR_779 | several | 1.17.1.2 | b0029 | -
phosphopantothenate-cysteine ligase_k2 | Enzyme_GPR_1241_complex → N-((R)-4-Phosphopantothenoyl)-L-cysteine [cytosol] + CMP [cytosol] + H+ [cytosol] + Diphosphate [cytosol] + Enzyme_GPR_1241 | several | 6.3.2.5 | b3639 | -
ISC Cysteine desulfuration_k2 | Enzyme_GPR_1102_complex → L-Alanine [cytosol] + IscS with bound sulfur [cytosol] + Enzyme_GPR_1102 | several | - | b2530 | -
gamma-glutamylcysteine synthetase_k2 | Enzyme_GPR_1117_complex → ADP [cytosol] + gamma-L-Glutamyl-L-cysteine [cytosol] + H+ [cytosol] + Phosphate [cytosol] + Enzyme_GPR_1117 | several | 6.3.2.2 | b2688 | -
glutathione synthetase_k1 | ATP [cytosol] + gamma-L-Glutamyl-L-cysteine [cytosol] + Glycine [cytosol] + Enzyme_GPR_1154 → Enzyme_GPR_1154_complex | several | 6.3.2.3 | b2947 | -
glutathione synthetase_k1 | Enzyme_GPR_1154_complex → ATP [cytosol] + gamma-L-Glutamyl-L-cysteine [cytosol] + Glycine [cytosol] + Enzyme_GPR_1154 | several | 6.3.2.3 | b2947 | -
glutathione synthetase_k2 | Enzyme_GPR_1154_complex → ADP [cytosol] + Reduced glutathione [cytosol] + H+ [cytosol] + Phosphate [cytosol] + Enzyme_GPR_1154 | several | 6.3.2.3 | b2947 | -
dihydrofolate synthase_k2 | Enzyme_GPR_1073_complex → ADP [cytosol] + 7,8-Dihydrofolate [cytosol] + H+ [cytosol] + Phosphate [cytosol] + Enzyme_GPR_1073 | several | 6.3.2.12 | b2315 | -
dihydrofolate reductase_k1 | 7,8-Dihydrofolate [cytosol] + H+ [cytosol] + NADPH [cytosol] + Enzyme_GPR_160 → Enzyme_GPR_160_complex | several | 1.5.1.3 | b1606 or b0048 | -
dihydrofolate reductase_k1 | Enzyme_GPR_160_complex → 7,8-Dihydrofolate [cytosol] + H+ [cytosol] + NADPH [cytosol] + Enzyme_GPR_160 | several | 1.5.1.3 | b1606 or b0048 | -
dihydrofolate reductase_k2 | NADP+ [cytosol] + 5,6,7,8-Tetrahydrofolate [cytosol] + Enzyme_GPR_160 → Enzyme_GPR_160_complex | several | 1.5.1.3 | b1606 or b0048 | -
dihydrofolate reductase_k2 | Enzyme_GPR_160_complex → NADP+ [cytosol] + 5,6,7,8-Tetrahydrofolate [cytosol] + Enzyme_GPR_160 | several | 1.5.1.3 | b1606 or b0048 | -
4-amino-2-methyl-5-phosphomethylpyrimidine synthetase_k1 | 5-amino-1-(5-phospho-D-ribosyl)imidazole [cytosol] + H2O [cytosol] + NAD+ [cytosol] + Enzyme_GPR_1306 → Enzyme_GPR_1306_complex | several | - | b3994 | -
4-amino-2-methyl-5-phosphomethylpyrimidine synthetase_k1 | Enzyme_GPR_1306_complex → 5-amino-1-(5-phospho-D-ribosyl)imidazole [cytosol] + H2O [cytosol] + NAD+ [cytosol] + Enzyme_GPR_1306 | several | - | b3994 | -
4-amino-2-methyl-5-phosphomethylpyrimidine synthetase_k2 | Enzyme_GPR_1306_complex → 4-Amino-2-methyl-5-phosphomethylpyrimidine [cytosol] + 2 Formate [cytosol] + 3 H+ [cytosol] + NADH [cytosol] + Enzyme_GPR_1306 | several | - | b3994 | -
5-amino-6-(5-phosphoribosylamino)uracil reductase_k1 | 5-Amino-6-(5'-phosphoribosylamino)uracil [cytosol] + H+ [cytosol] + NADPH [cytosol] + Enzyme_GPR_853 → Enzyme_GPR_853_complex | several | 1.1.1.193 | b0414 | -
5-amino-6-(5-phosphoribosylamino)uracil reductase_k1 | Enzyme_GPR_853_complex → 5-Amino-6-(5'-phosphoribosylamino)uracil [cytosol] + H+ [cytosol] + NADPH [cytosol] + Enzyme_GPR_853 | several | 1.1.1.193 | b0414 | -
diaminohydroxyphosphoribosylaminopryrimidine deaminase (25drapp)_k1 | 2,5-Diamino-6-(ribosylamino)-4-(3H)-pyrimidinone 5'-phosphate [cytosol] + H+ [cytosol] + H2O [cytosol] + Enzyme_GPR_853 → Enzyme_GPR_853_complex | several | 3.5.4.26 | b0414 | -
5-amino-6-(5-phosphoribosylamino)uracil reductase_k2 | Enzyme_GPR_853_complex → 5-Amino-6-(5'-phosphoribitylamino)uracil [cytosol] + NADP+ [cytosol] + Enzyme_GPR_853 | several | 1.1.1.193 | b0414 | -
pyrimidine phosphatase_k1 | 5-Amino-6-(5'-phosphoribitylamino)uracil [cytosol] + H2O [cytosol] + Enzyme_GPR_697 → Enzyme_GPR_697_complex | several | 3.1.3.-, 3.1.3.104 | Empty_grRule_415 | -
pyrimidine phosphatase_k1 | Enzyme_GPR_697_complex → 5-Amino-6-(5'-phosphoribitylamino)uracil [cytosol] + H2O [cytosol] + Enzyme_GPR_697 | several | 3.1.3.-, 3.1.3.104 | Empty_grRule_415 | -
pyrimidine phosphatase_k2 | Enzyme_GPR_697_complex → 4-(1-D-Ribitylamino)-5-aminouracil [cytosol] + Phosphate [cytosol] + Enzyme_GPR_697 | several | 3.1.3.-, 3.1.3.104 | Empty_grRule_415 | -
riboflavin synthase_k1 | 4-(1-D-Ribitylamino)-5-aminouracil [cytosol] + 3,4-dihydroxy-2-butanone 4-phosphate [cytosol] + Enzyme_GPR_1003 → Enzyme_GPR_1003_complex | several | 2.5.1.9 | b1662 | -
riboflavin synthase_k1 | Enzyme_GPR_1003_complex → 4-(1-D-Ribitylamino)-5-aminouracil [cytosol] + 3,4-dihydroxy-2-butanone 4-phosphate [cytosol] + Enzyme_GPR_1003 | several | 2.5.1.9 | b1662 | -
riboflavin synthase_k2 | Enzyme_GPR_1003_complex → 6,7-Dimethyl-8-(1-D-ribityl)lumazine [cytosol] + 2 H2O [cytosol] + Phosphate [cytosol] + Enzyme_GPR_1003 | several | 2.5.1.9 | b1662 | -
riboflavin synthase_k1 | 2 6,7-Dimethyl-8-(1-D-ribityl)lumazine [cytosol] + Enzyme_GPR_854 → Enzyme_GPR_854_complex | several | 2.5.1.9 | b0415 | -
riboflavin synthase_k1 | Enzyme_GPR_854_complex → 2 6,7-Dimethyl-8-(1-D-ribityl)lumazine [cytosol] + Enzyme_GPR_854 | several | 2.5.1.9 | b0415 | -
riboflavin synthase_k2 | Enzyme_GPR_854_complex → 4-(1-D-Ribitylamino)-5-aminouracil [cytosol] + Riboflavin [cytosol] + Enzyme_GPR_854 | several | 2.5.1.9 | b0415 | -
diaminohydroxyphosphoribosylaminopryrimidine deaminase (25drapp)_k1 | Enzyme_GPR_853_complex → 2,5-Diamino-6-(ribosylamino)-4-(3H)-pyrimidinone 5'-phosphate [cytosol] + H+ [cytosol] + H2O [cytosol] + Enzyme_GPR_853 | several | 3.5.4.26 | b0414 | -
diaminohydroxyphosphoribosylaminopryrimidine deaminase (25drapp)_k2 | Enzyme_GPR_853_complex → 5-Amino-6-(5'-phosphoribosylamino)uracil [cytosol] + Ammonium [cytosol] + Enzyme_GPR_853 | several | 3.5.4.26 | b0414 | -
cob(I)alamin adenosyltransferase_k1 | ATP [cytosol] + Cob(I)alamin [cytosol] + H+ [cytosol] + Enzyme_GPR_966 → Enzyme_GPR_966_complex | several | 2.5.1.17 | b1270 | -
cob(I)alamin adenosyltransferase_k1 | Enzyme_GPR_966_complex → ATP [cytosol] + Cob(I)alamin [cytosol] + H+ [cytosol] + Enzyme_GPR_966 | several | 2.5.1.17 | b1270 | -
cob(I)alamin adenosyltransferase_k2 | Adenosylcobalamin [cytosol] + Inorganic triphosphate [cytosol] + Enzyme_GPR_966 → Enzyme_GPR_966_complex | several | 2.5.1.17 | b1270 | -
cob(I)alamin adenosyltransferase_k2 | Enzyme_GPR_966_complex → Adenosylcobalamin [cytosol] + Inorganic triphosphate [cytosol] + Enzyme_GPR_966 | several | 2.5.1.17 | b1270 | -
cyclic pyranopterin monophosphate synthase_k1 | GTP [cytosol] + H2O [cytosol] + Enzyme_GPR_105 → Enzyme_GPR_105_complex | several | 4.1.99.18 | b0781 and b0783 | -
cyclic pyranopterin monophosphate synthase_k1 | Enzyme_GPR_105_complex → GTP [cytosol] + H2O [cytosol] + Enzyme_GPR_105 | several | 4.1.99.18 | b0781 and b0783 | -
cyclic pyranopterin monophosphate synthase_k2 | Enzyme_GPR_105_complex → cyclic pyranopterin monophosphate [cytosol] + Diphosphate [cytosol] + Enzyme_GPR_105 | several | 4.1.99.18 | b0781 and b0783 | -
3,4-Dihydroxy-2-butanone-4-phosphate synthase_k1 | D-Ribulose 5-phosphate [cytosol] + Enzyme_GPR_1163 → Enzyme_GPR_1163_complex | several | 4.1.99.12 | b3041 | -
3,4-Dihydroxy-2-butanone-4-phosphate synthase_k1 | Enzyme_GPR_1163_complex → D-Ribulose 5-phosphate [cytosol] + Enzyme_GPR_1163 | several | 4.1.99.12 | b3041 | -
3,4-Dihydroxy-2-butanone-4-phosphate synthase_k2 | Enzyme_GPR_1163_complex → 3,4-dihydroxy-2-butanone 4-phosphate [cytosol] + Formate [cytosol] + H+ [cytosol] + Enzyme_GPR_1163 | several | 4.1.99.12 | b3041 | -
2,3-dihydroxybenzoylserine hydrolase_k1 | 2,3-dihydroxybenzoylserine [cytosol] + H2O [cytosol] + Enzyme_GPR_629 → Enzyme_GPR_629_complex | several | - | Empty_grRule_354 | -
2,3-dihydroxybenzoylserine hydrolase_k1 | Enzyme_GPR_629_complex → 2,3-dihydroxybenzoylserine [cytosol] + H2O [cytosol] + Enzyme_GPR_629 | several | - | Empty_grRule_354 | -
2,3-dihydroxybenzoylserine hydrolase_k2 | Enzyme_GPR_629_complex → 2,3-Dihydroxybenzoate [cytosol] + L-Serine [cytosol] + Enzyme_GPR_629 | several | - | Empty_grRule_354 | -
dihydroneopterin aldolase reversible_k1 | Dihydroneopterin [cytosol] + Enzyme_GPR_1165 → Enzyme_GPR_1165_complex | several | 4.1.2.25 | b3058 | -
dihydroneopterin aldolase reversible_k1 | Enzyme_GPR_1165_complex → Dihydroneopterin [cytosol] + Enzyme_GPR_1165 | several | 4.1.2.25 | b3058 | -
dihydroneopterin aldolase reversible_k2 | 6-hydroxymethyl dihydropterin [cytosol] + Glycolaldehyde [cytosol] + Enzyme_GPR_1165 → Enzyme_GPR_1165_complex | several | 4.1.2.25 | b3058 | -
dihydroneopterin aldolase reversible_k2 | Enzyme_GPR_1165_complex → 6-hydroxymethyl dihydropterin [cytosol] + Glycolaldehyde [cytosol] + Enzyme_GPR_1165 | several | 4.1.2.25 | b3058 | -
6-hydroxymethyl-dihydropterin pyrophosphokinase_k1 | 6-hydroxymethyl dihydropterin [cytosol] + ATP [cytosol] + Enzyme_GPR_807 → Enzyme_GPR_807_complex | several | 2.7.6.3 | b0142 | -
6-hydroxymethyl-dihydropterin pyrophosphokinase_k1 | Enzyme_GPR_807_complex → 6-hydroxymethyl dihydropterin [cytosol] + ATP [cytosol] + Enzyme_GPR_807 | several | 2.7.6.3 | b0142 | -
6-hydroxymethyl-dihydropterin pyrophosphokinase_k2 | Enzyme_GPR_807_complex → 6-hydroxymethyl-dihydropterin pyrophosphate [cytosol] + AMP [cytosol] + H+ [cytosol] + Enzyme_GPR_807 | several | 2.7.6.3 | b0142 | -
Dihydroneopterin monophosphate dephosphorylase_k1 | Dihydroneopterin monophosphate [cytosol] + H2O [cytosol] + Enzyme_GPR_631 → Enzyme_GPR_631_complex | several | 3.6.1, 3.6.1.- | Empty_grRule_356 | -
Dihydroneopterin monophosphate dephosphorylase_k1 | Enzyme_GPR_631_complex → Dihydroneopterin monophosphate [cytosol] + H2O [cytosol] + Enzyme_GPR_631 | several | 3.6.1, 3.6.1.- | Empty_grRule_356 | -
Dihydroneopterin monophosphate dephosphorylase_k2 | Enzyme_GPR_631_complex → Dihydroneopterin [cytosol] + Phosphate [cytosol] + Enzyme_GPR_631 | several | 3.6.1, 3.6.1.- | Empty_grRule_356 | -
Dihydroneopterin triphosphate pyrophosphatase_k1 | 2-Amino-4-hydroxy-6-(erythro-1,2,3-trihydroxypropyl)dihydropteridine triphosphate [cytosol] + H2O [cytosol] + Enzyme_GPR_63 → Enzyme_GPR_63_complex | several | 3.6.1.67 | b0099 or b1865 | -
Dihydroneopterin triphosphate pyrophosphatase_k1 | Enzyme_GPR_63_complex → 2-Amino-4-hydroxy-6-(erythro-1,2,3-trihydroxypropyl)dihydropteridine triphosphate [cytosol] + H2O [cytosol] + Enzyme_GPR_63 | several | 3.6.1.67 | b0099 or b1865 | -
Dihydroneopterin triphosphate pyrophosphatase_k2 | Enzyme_GPR_63_complex → Dihydroneopterin monophosphate [cytosol] + H+ [cytosol] + Diphosphate [cytosol] + Enzyme_GPR_63 | several | 3.6.1.67 | b0099 or b1865 | -
2-dehydropantoate 2-reductase_k1 | 2-Dehydropantoate [cytosol] + H+ [cytosol] + NADPH [cytosol] + Enzyme_GPR_87 → Enzyme_GPR_87_complex | several | 1.1.1.169 | b0425 or b3774 | -
2-dehydropantoate 2-reductase_k1 | Enzyme_GPR_87_complex → 2-Dehydropantoate [cytosol] + H+ [cytosol] + NADPH [cytosol] + Enzyme_GPR_87 | several | 1.1.1.169 | b0425 or b3774 | -
2-dehydropantoate 2-reductase_k2 | Enzyme_GPR_87_complex → NADP+ [cytosol] + (R)-Pantoate [cytosol] + Enzyme_GPR_87 | several | 1.1.1.169 | b0425 or b3774 | -
FAD reductase_k1 | FAD [cytosol] + H+ [cytosol] + NADPH [cytosol] + Enzyme_GPR_243 → Enzyme_GPR_243_complex | several | 1.5.1.30, 1.5.1.45 | b2763 and b2764 | -
FAD reductase_k1 | Enzyme_GPR_243_complex → FAD [cytosol] + H+ [cytosol] + NADPH [cytosol] + Enzyme_GPR_243 | several | 1.5.1.30, 1.5.1.45 | b2763 and b2764 | -
FAD reductase_k2 | Enzyme_GPR_243_complex → FADH2 [cytosol] + NADP+ [cytosol] + Enzyme_GPR_243 | several | 1.5.1.30, 1.5.1.45 | b2763 and b2764 | -
GDP diphosphokinase_k1 | ATP [cytosol] + GDP [cytosol] + Enzyme_GPR_247 → Enzyme_GPR_247_complex | several | 2.7.6.5 | b2784 or b3650 | -
GDP diphosphokinase_k1 | Enzyme_GPR_247_complex → ATP [cytosol] + GDP [cytosol] + Enzyme_GPR_247 | several | 2.7.6.5 | b2784 or b3650 | -
GDP diphosphokinase_k2 | Enzyme_GPR_247_complex → AMP [cytosol] + H+ [cytosol] + Guanosine 3',5'-bis(diphosphate) [cytosol] + Enzyme_GPR_247 | several | 2.7.6.5 | b2784 or b3650 | -
guanosine-3',5'-bis(diphosphate) 3'-diphosphatase_k1 | H2O [cytosol] + Guanosine 3',5'-bis(diphosphate) [cytosol] + Enzyme_GPR_1244 → Enzyme_GPR_1244_complex | several | 3.1.7.2 | b3650 | -
guanosine 3'-diphosphate 5'-triphosphate 3'-diphosphatase_k1 | Enzyme_GPR_1244_complex → Guanosine 3'-diphosphate 5'-triphosphate [cytosol] + H2O [cytosol] + Enzyme_GPR_1244 | several | 3.1.7.2 | b3650 | -
guanosine 3'-diphosphate 5'-triphosphate 3'-diphosphatase_k1 | Guanosine 3'-diphosphate 5'-triphosphate [cytosol] + H2O [cytosol] + Enzyme_GPR_1244 → Enzyme_GPR_1244_complex | several | 3.1.7.2 | b3650 | -
guanosine 3'-diphosphate 5'-triphosphate 3'-diphosphatase_k2 | Enzyme_GPR_1244_complex → GTP [cytosol] + Diphosphate [cytosol] + Enzyme_GPR_1244 | several | 3.1.7.2 | b3650 | -
guanosine-3',5'-bis(diphosphate) 3'-diphosphatase_k1 | Enzyme_GPR_1244_complex → H2O [cytosol] + Guanosine 3',5'-bis(diphosphate) [cytosol] + Enzyme_GPR_1244 | several | 3.1.7.2 | b3650 | -
guanosine-3',5'-bis(diphosphate) 3'-diphosphatase_k2 | Enzyme_GPR_1244_complex → GDP [cytosol] + Diphosphate [cytosol] + Enzyme_GPR_1244 | several | 3.1.7.2 | b3650 | -
guanosine-5'-triphosphate,3'-diphosphate diphosphatase_k1 | Guanosine 3'-diphosphate 5'-triphosphate [cytosol] + H2O [cytosol] + Enzyme_GPR_1259 → Enzyme_GPR_1259_complex | several | 3.6.1.40 | b3779 | -
guanosine-5'-triphosphate,3'-diphosphate diphosphatase_k1 | Enzyme_GPR_1259_complex → Guanosine 3'-diphosphate 5'-triphosphate [cytosol] + H2O [cytosol] + Enzyme_GPR_1259 | several | 3.6.1.40 | b3779 | -
guanosine-5'-triphosphate,3'-diphosphate diphosphatase_k2 | Enzyme_GPR_1259_complex → H+ [cytosol] + Phosphate [cytosol] + Guanosine 3',5'-bis(diphosphate) [cytosol] + Enzyme_GPR_1259 | several | 3.6.1.40 | b3779 | -
glutathione hydralase (periplasmic)_k1 | Reduced glutathione [periplasm] + H2O [periplasm] + Enzyme_GPR_1208 → Enzyme_GPR_1208_complex | several | 3.4.19, 3.4.19.13 | b3447 | -
glutathione hydralase (periplasmic)_k1 | Enzyme_GPR_1208_complex → Reduced glutathione [periplasm] + H2O [periplasm] + Enzyme_GPR_1208 | several | 3.4.19, 3.4.19.13 | b3447 | -
glutathione hydralase (periplasmic)_k2 | Enzyme_GPR_1208_complex → Cys-Gly [periplasm] + L-Glutamate [periplasm] + Enzyme_GPR_1208 | several | 3.4.19, 3.4.19.13 | b3447 | -
GTP cyclohydrolase I_k1 | GTP [cytosol] + H2O [cytosol] + Enzyme_GPR_1051 → Enzyme_GPR_1051_complex | several | 3.5.4.16 | b2153 | -
GTP cyclohydrolase I_k1 | Enzyme_GPR_1051_complex → GTP [cytosol] + H2O [cytosol] + Enzyme_GPR_1051 | several | 3.5.4.16 | b2153 | -
GTP cyclohydrolase I_k2 | Enzyme_GPR_1051_complex → 2-Amino-4-hydroxy-6-(erythro-1,2,3-trihydroxypropyl)dihydropteridine triphosphate [cytosol] + Formate [cytosol] + H+ [cytosol] + Enzyme_GPR_1051 | several | 3.5.4.16 | b2153 | -
GTP cyclohydrolase II (25drapp)_k1 | GTP [cytosol] + 3 H2O [cytosol] + Enzyme_GPR_967 → Enzyme_GPR_967_complex | several | 3.5.4.25 | b1277 | -
GTP cyclohydrolase II (25drapp)_k1 | Enzyme_GPR_967_complex → GTP [cytosol] + 3 H2O [cytosol] + Enzyme_GPR_967 | several | 3.5.4.25 | b1277 | -
GTP cyclohydrolase II (25drapp)_k2 | Enzyme_GPR_967_complex → 2,5-Diamino-6-(ribosylamino)-4-(3H)-pyrimidinone 5'-phosphate [cytosol] + Formate [cytosol] + 2 H+ [cytosol] + Diphosphate [cytosol] + Enzyme_GPR_967 | several | 3.5.4.25 | b1277 | -
GTP diphosphokinase_k1 | ATP [cytosol] + GTP [cytosol] + Enzyme_GPR_1126 → Enzyme_GPR_1126_complex | several | 2.7.6.5 | b2784 | -
GTP diphosphokinase_k1 | Enzyme_GPR_1126_complex → ATP [cytosol] + GTP [cytosol] + Enzyme_GPR_1126 | several | 2.7.6.5 | b2784 | -
GTP diphosphokinase_k2 | Enzyme_GPR_1126_complex → AMP [cytosol] + Guanosine 3'-diphosphate 5'-triphosphate [cytosol] + H+ [cytosol] + Enzyme_GPR_1126 | several | 2.7.6.5 | b2784 | -
Lipoyl-adenylate protein ligase_k1 | lipoyl-AMP [cytosol] + Enzyme_GPR_1361 → Enzyme_GPR_1361_complex | several | - | b4386 | -
Lipoyl-adenylate protein ligase_k1 | Enzyme_GPR_1361_complex → lipoyl-AMP [cytosol] + Enzyme_GPR_1361 | several | - | b4386 | -
Lipoate-ATP adenylate transferase_k1 | ATP [cytosol] + Lipoate [cytosol] + Enzyme_GPR_1361 → Enzyme_GPR_1361_complex | several | 2.7.7.63, 6.3.1.20 | b4386 | -
Lipoyl-adenylate protein ligase_k2 | Enzyme_GPR_1361_complex → AMP [cytosol] + lipoate (protein bound) [cytosol] + Enzyme_GPR_1361 | several | - | b4386 | -
Octanoate non-lipoylated apo domain ligase_k1 | ATP [cytosol] + H+ [cytosol] + octanoate (n-C8:0) [cytosol] + Enzyme_GPR_1361 → Enzyme_GPR_1361_complex | several | - | b4386 | -
Lipoate-ATP adenylate transferase_k1 | Enzyme_GPR_1361_complex → ATP [cytosol] + Lipoate [cytosol] + Enzyme_GPR_1361 | several | 2.7.7.63, 6.3.1.20 | b4386 | -
Lipoate-ATP adenylate transferase_k2 | Enzyme_GPR_1361_complex → lipoyl-AMP [cytosol] + Diphosphate [cytosol] + Enzyme_GPR_1361 | several | 2.7.7.63, 6.3.1.20 | b4386 | -
Octanoate non-lipoylated apo domain ligase_k1 | Enzyme_GPR_1361_complex → ATP [cytosol] + H+ [cytosol] + octanoate (n-C8:0) [cytosol] + Enzyme_GPR_1361 | several | - | b4386 | -
Octanoate non-lipoylated apo domain ligase_k2 | Enzyme_GPR_1361_complex → AMP [cytosol] + octanoate (protein bound) [cytosol] + Diphosphate [cytosol] + Enzyme_GPR_1361 | several | - | b4386 | -
Lipoyl(octanoyl) transferase_k1 | H+ [cytosol] + Octanoyl-ACP (n-C8:0ACP) [cytosol] + Enzyme_GPR_890 → Enzyme_GPR_890_complex | several | - | b0630 | -
Lipoyl(octanoyl) transferase_k1 | Enzyme_GPR_890_complex → H+ [cytosol] + Octanoyl-ACP (n-C8:0ACP) [cytosol] + Enzyme_GPR_890 | several | - | b0630 | -
Lipoyl(octanoyl) transferase_k2 | Enzyme_GPR_890_complex → acyl carrier protein [cytosol] + octanoate (protein bound) [cytosol] + Enzyme_GPR_890 | several | - | b0630 | -
3-methyl-2-oxobutanoate hydroxymethyltransferase_k1 | 3-Methyl-2-oxobutanoate [cytosol] + H2O [cytosol] + 5,10-Methylenetetrahydrofolate [cytosol] + Enzyme_GPR_806 → Enzyme_GPR_806_complex | several | 2.1.2.11 | b0134 | -
3-methyl-2-oxobutanoate hydroxymethyltransferase_k1 | Enzyme_GPR_806_complex → 3-Methyl-2-oxobutanoate [cytosol] + H2O [cytosol] + 5,10-Methylenetetrahydrofolate [cytosol] + Enzyme_GPR_806 | several | 2.1.2.11 | b0134 | -
3-methyl-2-oxobutanoate hydroxymethyltransferase_k2 | Enzyme_GPR_806_complex → 2-Dehydropantoate [cytosol] + 5,6,7,8-Tetrahydrofolate [cytosol] + Enzyme_GPR_806 | several | 2.1.2.11 | b0134 | -
NAD diphosphatase_k1 | H2O [cytosol] + NAD+ [cytosol] + Enzyme_GPR_316 → Enzyme_GPR_316_complex | several | 3.6.1.22 | b3996 or b2411 | -
NAD diphosphatase_k1 | Enzyme_GPR_316_complex → H2O [cytosol] + NAD+ [cytosol] + Enzyme_GPR_316 | several | 3.6.1.22 | b3996 or b2411 | -
NAD diphosphatase_k2 | Enzyme_GPR_316_complex → AMP [cytosol] + 2 H+ [cytosol] + NMN [cytosol] + Enzyme_GPR_316 | several | 3.6.1.22 | b3996 or b2411 | -
nicotinamide-nucleotide adenylyltransferase_k1 | ATP [cytosol] + H+ [cytosol] + NMN [cytosol] + Enzyme_GPR_341 → Enzyme_GPR_341_complex | several | 2.7.7.1 | b4390 or b0639 | -
nicotinamide-nucleotide adenylyltransferase_k1 | Enzyme_GPR_341_complex → ATP [cytosol] + H+ [cytosol] + NMN [cytosol] + Enzyme_GPR_341 | several | 2.7.7.1 | b4390 or b0639 | -
nicotinamide-nucleotide amidase_k1 | H2O [cytosol] + NMN [cytosol] + Enzyme_GPR_686 → Enzyme_GPR_686_complex | several | 3.5.1.42 | Empty_grRule_405 | -
nicotinamide-nucleotide amidase_k1 | Enzyme_GPR_686_complex → H2O [cytosol] + NMN [cytosol] + Enzyme_GPR_686 | several | 3.5.1.42 | Empty_grRule_405 | -
NMN nucleosidase_k1 | H2O [cytosol] + NMN [cytosol] + Enzyme_GPR_687 → Enzyme_GPR_687_complex | several | 3.2.2.14 | Empty_grRule_406 | -
NMN nucleosidase_k1 | Enzyme_GPR_687_complex → H2O [cytosol] + NMN [cytosol] + Enzyme_GPR_687 | several | 3.2.2.14 | Empty_grRule_406 | -
NMN nucleosidase_k2 | Enzyme_GPR_687_complex → H+ [cytosol] + Nicotinamide [cytosol] + alpha-D-Ribose 5-phosphate [cytosol] + Enzyme_GPR_687 | several | 3.2.2.14 | Empty_grRule_406 | -
nicotinamidase_k1 | H2O [cytosol] + Nicotinamide [cytosol] + Enzyme_GPR_1016 → Enzyme_GPR_1016_complex | several | 3.5.1.19 | b1768 | -
nicotinamidase_k1 | Enzyme_GPR_1016_complex → H2O [cytosol] + Nicotinamide [cytosol] + Enzyme_GPR_1016 | several | 3.5.1.19 | b1768 | -
nicotinamidase_k2 | Enzyme_GPR_1016_complex → Nicotinate [cytosol] + Ammonium [cytosol] + Enzyme_GPR_1016 | several | 3.5.1.19 | b1768 | -
nicotinamide-nucleotide amidase_k2 | Enzyme_GPR_686_complex → Ammonium [cytosol] + Nicotinate D-ribonucleotide [cytosol] + Enzyme_GPR_686 | several | 3.5.1.42 | Empty_grRule_405 | -
nicotinamide-nucleotide adenylyltransferase_k2 | Enzyme_GPR_341_complex → NAD+ [cytosol] + Diphosphate [cytosol] + Enzyme_GPR_341 | several | 2.7.7.1 | b4390 or b0639 | -
NAD kinase_k1 | ATP [cytosol] + NAD+ [cytosol] + Enzyme_GPR_1114 → Enzyme_GPR_1114_complex | several | 2.7.1.23 | b2615 | -
NAD kinase_k1 | Enzyme_GPR_1114_complex → ATP [cytosol] + NAD+ [cytosol] + Enzyme_GPR_1114 | several | 2.7.1.23 | b2615 | -
NAD kinase_k2 | Enzyme_GPR_1114_complex → ADP [cytosol] + H+ [cytosol] + NADP+ [cytosol] + Enzyme_GPR_1114 | several | 2.7.1.23 | b2615 | -
NAD nucleosidase_k1 | H2O [cytosol] + NAD+ [cytosol] + Enzyme_GPR_684 → Enzyme_GPR_684_complex | several | 3.2.2.5 | Empty_grRule_403 | -
NAD nucleosidase_k1 | Enzyme_GPR_684_complex → H2O [cytosol] + NAD+ [cytosol] + Enzyme_GPR_684 | several | 3.2.2.5 | Empty_grRule_403 | -
NAD nucleosidase_k2 | Enzyme_GPR_684_complex → ADPribose [cytosol] + H+ [cytosol] + Nicotinamide [cytosol] + Enzyme_GPR_684 | several | 3.2.2.5 | Empty_grRule_403 | -
NADP phosphatase_k1 | H2O [cytosol] + NADP+ [cytosol] + Enzyme_GPR_685 → Enzyme_GPR_685_complex | several | 3.1.3.-, 3.1.3.1, 3.1.3.2 | Empty_grRule_404 | -
NADP phosphatase_k1 | Enzyme_GPR_685_complex → H2O [cytosol] + NADP+ [cytosol] + Enzyme_GPR_685 | several | 3.1.3.-, 3.1.3.1, 3.1.3.2 | Empty_grRule_404 | -
NADP phosphatase_k2 | Enzyme_GPR_685_complex → NAD+ [cytosol] + Phosphate [cytosol] + Enzyme_GPR_685 | several | 3.1.3.-, 3.1.3.1, 3.1.3.2 | Empty_grRule_404 | -
NAD synthase (nh3)_k1 | ATP [cytosol] + Deamino-NAD+ [cytosol] + Ammonium [cytosol] + Enzyme_GPR_1009 → Enzyme_GPR_1009_complex | several | 6.3.1.5 | b1740 | -
NAD synthase (nh3)_k1 | Enzyme_GPR_1009_complex → ATP [cytosol] + Deamino-NAD+ [cytosol] + Ammonium [cytosol] + Enzyme_GPR_1009 | several | 6.3.1.5 | b1740 | -
NAD synthase (nh3)_k2 | Enzyme_GPR_1009_complex → AMP [cytosol] + H+ [cytosol] + NAD+ [cytosol] + Diphosphate [cytosol] + Enzyme_GPR_1009 | several | 6.3.1.5 | b1740 | -
thiamine kinase_k1 | ATP [cytosol] + Thiamin [cytosol] + Enzyme_GPR_944 → Enzyme_GPR_944_complex | several | 2.7.1.89 | b1106 | -
thiamine kinase_k1 | Enzyme_GPR_944_complex → ATP [cytosol] + Thiamin [cytosol] + Enzyme_GPR_944 | several | 2.7.1.89 | b1106 | -
thiamine kinase_k2 | Enzyme_GPR_944_complex → ADP [cytosol] + H+ [cytosol] + Thiamin monophosphate [cytosol] + Enzyme_GPR_944 | several | 2.7.1.89 | b1106 | -

Subsystem: Cofactor and Prosthetic Group Biosynthesis